One subsystem of Pelethosoma_merdigallinarum_corn_gapFilled_adapted (ParkinsonLab/Chicken_microbiome), a genome-scale metabolic model of an organism or community that the file does not name: 26 reactions and 1 gene.
The model file names no subsystems; reactions are grouped by the subsystem or pathway that their identifiers have in BiGG, VMH, KEGG or MetaCyc, so a group may be only a fragment of its pathway.

reaction | equation | compartment | EC | gene rule | PMID
Butyryl-[acyl-carrier protein]:malonyl-CoA C-acyltransferase(decarboxylating, oxoacyl- and enoyl-reducing) | H+ + NADH + But-2-enoyl-[acyl-carrier protein] => NAD + Butyryl-ACP | cytosol | 2.3.1.85, 2.3.1.86 | k141_293_10312_9491 | -
butyryl-[acyl-carrier protein]:malonyl-[acyl-carrier-protein] C-acyltransferase (decarboxylating) | H+ + Butyryl-ACP + Malonyl-acyl-carrierprotein- => CO2 + 3-Oxohexanoyl-[acp] + ACP | cytosol | 2.3.1.85, 2.3.1.86 | k141_293_10312_9491 | -
(3R)-3-Hydroxyhexanoyl-[acyl-carrier-protein]:NADP+ oxidoreductase | NADP + D-3-Hydroxyhexanoyl-[acp] <=> H+ + NADPH + 3-Oxohexanoyl-[acp] | cytosol | 2.3.1.85, 2.3.1.86 | k141_293_10312_9491 | -
Dodecanoyl-[acyl-carrier protein]:malonyl-CoA C-acyltransferase(decarboxylating, oxoacyl- and enoyl-reducing) | H+ + NADH + (2E)-Dodecenoyl-[acp] => NAD + Dodecanoyl-ACP | cytosol | 2.3.1.85, 2.3.1.86 | k141_293_10312_9491 | -
dodecanoyl-[acyl-carrier-protein]:malonyl-[acyl-carrier-protein] C-acyltransferase (decarboxylating) | H+ + Dodecanoyl-ACP + Malonyl-acyl-carrierprotein- => CO2 + 3-oxotetradecanoyl-acp + ACP | cytosol | 2.3.1.85, 2.3.1.86 | k141_293_10312_9491 | -
(3R)-3-Hydroxytetradecanoyl-[acyl-carrier-protein]:NADP+ oxidoreductase | NADP + HMA <=> H+ + NADPH + 3-oxotetradecanoyl-acp | cytosol | 2.3.1.85, 2.3.1.86 | k141_293_10312_9491 | -
(3R)-3-Hydroxybutanoyl-[acyl-carrier-protein] hydro-lyase | D-3-Hydroxyhexanoyl-[acp] <=> H2O + (2E)-Hexenoyl-[acp] | cytosol | 2.3.1.85, 2.3.1.86 | k141_293_10312_9491 | -
Hexanoyl-[acyl-carrier protein]:malonyl-CoA C-acyltransferase(decarboxylating, oxoacyl- and enoyl-reducing) | H+ + NADH + (2E)-Hexenoyl-[acp] => NAD + Hexanoyl-ACP | cytosol | 2.3.1.85, 2.3.1.86 | k141_293_10312_9491 | -
hexanoyl-[acyl-carrier protein]:malonyl-[acyl-carrier-protein] C-acyltransferase (decarboxylating) | H+ + Hexanoyl-ACP + Malonyl-acyl-carrierprotein- => CO2 + 3-oxooctanoyl-acp + ACP | cytosol | 2.3.1.85, 2.3.1.86 | k141_293_10312_9491 | -
(3R)-3-Hydroxyoctanoyl-[acyl-carrier-protein]:NADP+ oxidoreductase | NADP + (R)-3-Hydroxyoctanoyl-[acyl-carrier protein] <=> H+ + NADPH + 3-oxooctanoyl-acp | cytosol | 2.3.1.85, 2.3.1.86 | k141_293_10312_9491 | -
(3R)-3-Hydroxypalmitoyl-[acyl-carrier-protein] hydro-lyase | R-3-hydroxypalmitoyl-acyl-carrierprotein- <=> H2O + (2E)-Hexadecenoyl-[acp] | cytosol | 2.3.1.85, 2.3.1.86 | k141_293_10312_9491 | -
Hexadecanoyl-[acyl-carrier protein]:malonyl-CoA C-acyltransferase(decarboxylating, oxoacyl- and enoyl-reducing) | H+ + NADH + (2E)-Hexadecenoyl-[acp] => NAD + hexadecanoyl-acp | cytosol | 2.3.1.85, 2.3.1.86 | k141_293_10312_9491 | -
(3R)-3-Hydroxybutanoyl-[acyl-carrier-protein] hydro-lyase | (R)-3-Hydroxyoctanoyl-[acyl-carrier protein] => H2O + (2E)-Octenoyl-[acp] | cytosol | 2.3.1.85, 2.3.1.86 | k141_293_10312_9491 | -
Octanoyl-[acyl-carrier protein]:malonyl-CoA C-acyltransferase(decarboxylating, oxoacyl- and enoyl-reducing) | H+ + NADH + (2E)-Octenoyl-[acp] => NAD + Octanoyl-ACP | cytosol | 2.3.1.85, 2.3.1.86 | k141_293_10312_9491 | -
Octanoyl-[acyl-carrier protein]:malonyl-[acyl-carrier-protein] C-acyltransferase (decarboxylating) | H+ + Octanoyl-ACP + Malonyl-acyl-carrierprotein- => CO2 + 3-oxodecanoyl-acp + ACP | cytosol | 2.3.1.85, 2.3.1.86 | k141_293_10312_9491 | -
(3R)-3-Hydroxydecanoyl-[acyl-carrier-protein]:NADP+ oxidoreductase | H+ + NADPH + 3-oxodecanoyl-acp => NADP + (R)-3-Hydroxydecanoyl-[acyl-carrier protein] | cytosol | 2.3.1.85, 2.3.1.86 | k141_293_10312_9491 | -
(3R)-3-Hydroxybutanoyl-[acyl-carrier-protein] hydro-lyase | (R)-3-Hydroxydecanoyl-[acyl-carrier protein] <=> H2O + (2E)-Decenoyl-[acp] | cytosol | 2.3.1.85, 2.3.1.86 | k141_293_10312_9491 | -
Decanoyl-[acyl-carrier protein]:malonyl-CoA C-acyltransferase(decarboxylating, oxoacyl- and enoyl-reducing) | H+ + NADH + (2E)-Decenoyl-[acp] => NAD + Decanoyl-ACP | cytosol | 2.3.1.85, 2.3.1.86 | k141_293_10312_9491 | -
Decanoyl-[acyl-carrier protein]:malonyl-[acyl-carrier-protein] C-acyltransferase (decarboxylating) | H+ + Decanoyl-ACP + Malonyl-acyl-carrierprotein- => CO2 + 3-oxododecanoyl-acp + ACP | cytosol | 2.3.1.85, 2.3.1.86 | k141_293_10312_9491 | -
(3R)-3-Hydroxydodecanoyl-[acyl-carrier-protein]:NADP+ oxidoreductase | NADP + D-3-Hydroxydodecanoyl-[acp] <=> H+ + NADPH + 3-oxododecanoyl-acp | cytosol | 2.3.1.85, 2.3.1.86 | k141_293_10312_9491 | -
(3R)-3-Hydroxypalmitoyl-[acyl-carrier-protein] hydro-lyase | HMA <=> H2O + (2E)-Tetradecenoyl-[acp] | cytosol | 2.3.1.85, 2.3.1.86 | k141_293_10312_9491 | -
Tetradecanoyl-[acyl-carrier protein]:malonyl-CoA C-acyltransferase(decarboxylating, oxoacyl- and enoyl-reducing) | H+ + NADH + (2E)-Tetradecenoyl-[acp] => NAD + Myristoyl-ACP | cytosol | 2.3.1.85, 2.3.1.86 | k141_293_10312_9491 | -
Tetradecanoyl-[acyl-carrier protein]:malonyl-[acyl-carrier-protein] C-acyltransferase (decarboxylating) | H+ + Myristoyl-ACP + Malonyl-acyl-carrierprotein- => CO2 + 3-oxohexadecanoyl-acp + ACP | cytosol | 2.3.1.85, 2.3.1.86 | k141_293_10312_9491 | -
(3R)-3-Hydroxypalmitoyl-[acyl-carrier-protein]:NADP+ oxidoreductase | NADP + R-3-hydroxypalmitoyl-acyl-carrierprotein- <=> H+ + NADPH + 3-oxohexadecanoyl-acp | cytosol | 2.3.1.85, 2.3.1.86 | k141_293_10312_9491 | -
(3R)-3-Hydroxybutanoyl-[acyl-carrier protein]:NADP+ oxidoreductase | NADP + (R)-3-Hydroxybutanoyl-[acyl-carrier protein] <=> H+ + NADPH + Acetoacetyl-ACP | cytosol | 2.3.1.85, 2.3.1.86 | k141_293_10312_9491 | -
Acyl-[acyl-carrier-protein]:malonyl-[acyl-carrier-protein] C-acyltransferase (decarboxylating) | H+ + Malonyl-acyl-carrierprotein- + Acetyl-ACP => CO2 + Acetoacetyl-ACP + ACP | cytosol | 2.3.1.85, 2.3.1.86 | k141_293_10312_9491 | -

Subsystem: (5Z)-dodecenoate biosynthesis I